A KEGG organism pathway
Organism: Corynebacterium lactis (Prokaryotes > Bacteria > Actinomycetota > Corynebacterium)
Projected from a reference pathway through KEGG orthologs, so not all of it need apply to this organism.

## Reaction sequence 1 (genes listed for only part of it)
1) Sulfate => Adenylyl sulfate. ATP + Sulfate <=> Diphosphate + Adenylyl sulfate (R00529, EC 2.7.7.4). Catalysed by sulfate adenylyltransferase subunit 1: CLAC_11080; sulfate adenylyltransferase subunit 2: CLAC_11085.
2) Adenylyl sulfate => 3'-Phosphoadenylyl sulfate. Reaction R00509. No gene is listed for this step.
3) 3'-Phosphoadenylyl sulfate => Sulfite. Thioredoxin + 3'-Phosphoadenylyl sulfate <=> Thioredoxin disulfide + Sulfite + Adenosine 3',5'-bisphosphate (R02021, EC 1.8.4.8). Catalysed by phosphoadenosine phosphosulfate reductase: CLAC_11090.
4) Sulfite => Hydrogen sulfide. Hydrogen sulfide + 6 Oxidized ferredoxin + 3 H2O <=> Sulfite + 6 Reduced ferredoxin + 6 H+ (R00859, EC 1.8.7.1). Catalysed by sulfite reductase (ferredoxin): CLAC_11095.

## Further reactions
* Hydrogen sulfide => L-Cysteine. O-Acetyl-L-serine + Hydrogen sulfide <=> L-Cysteine + Acetate (R00897, EC 2.5.1.47). Catalysed by cysteine synthase: CLAC_10150.

Name of this pathway: Sulfur cycle - Corynebacterium lactis
KEGG pathway clw01320
Class: Pathway map

Sulfur is one of the six most common chemical elements CHNOPS that constitute living organisms. This map shows a biogeochemical cycle of sulfur compounds and how different microorganisms are responsible for chemical transformations under different environments including atmospheric, hydrospheric and lithospheric environments. Details of chemical reactions and responsible enzymes are shown in map00920 for Sulfur metabolism. Here chemical transformations are represented by KEGG modules, including sulfur reduction from elemental sulfur to hydrogen sulfide by sulfur-reducing bacteria and archaea, sulfide oxidation from hydrogen sulfide to elemental sulfur by sulfur-oxidizing phototrophs, sulfur oxidataion from thiosulfate to sulfate by sulfur-oxidizing chemotrophs, dissimilatory sulfate reduction by sulfate-reducing bacteria and archaea, and assimilatory sulfate reduction by both prokaryotes and eukaryotes excluding animals.

## Modules complete in this genome
* Cysteine biosynthesis, serine => cysteine (M00021)
